# Cardiolipin Biosynthesis CL(12:0/a-17:0/18:0/24:0) (SMP0192396)

Organism: Homo sapiens
Category: Metabolite Pathway / Metabolic

## Summary
Cardiolipin (CL) is an important component of the inner mitochondrial membrane where it constitutes about 20% of the total lipid composition. It is essential for the optimal function of numerous enzymes that are involved in mitochondrial energy metabolism (Wikipedia). Cardiolipin biosynthesis occurs mainly in the mitochondria, but there also exists an alternative synthesis route for CDP-diacylglycerol that takes place in the endoplasmic reticulum. This second route may supplement this pathway. All membrane-localized enzymes are coloured dark green in the image. First, dihydroxyacetone phosphate (or glycerone phosphate) from glycolysis is used by the cytosolic enzyme glycerol-3-phosphate dehydrogenase [NAD(+)] to synthesize sn-glycerol 3-phosphate. Second, the mitochondrial outer membrane enzyme glycerol-3-phosphate acyltransferase esterifies an acyl-group to the sn-1 position of sn-glycerol 3-phosphate to form 1-acyl-sn-glycerol 3-phosphate (lysophosphatidic acid or LPA). Third, the enzyme 1-acyl-sn-glycerol-3-phosphate acyltransferase converts LPA into phosphatidic acid (PA or 1,2-diacyl-sn-glycerol 3-phosphate) by esterifying an acyl-group to the sn-2 position of the glycerol backbone. PA is then transferred to the inner mitochondrial membrane to continue cardiolipin synthesis. Fourth, magnesium-dependent phosphatidate cytidylyltransferase catalyzes the conversion of PA into CDP-diacylglycerol. Fifth, CDP-diacylglycerol--glycerol-3-phosphate 3-phosphatidyltransferase synthesizes phosphatidylglycerophosphate (PGP). Sixth, phosphatidylglycerophosphatase and protein-tyrosine phosphatase dephosphorylates PGP to form phosphatidylglycerol (PG). Last, cardiolipin synthase catalyzes the synthesis of cardiolipin by transferring a phosphatidyl group from a second CDP-diacylglycerol to PG. It requires a divalent metal cation cofactor.

## Proteins
Glycerol-3-phosphate dehydrogenase [NAD(+)], cytoplasmic (GPD1, P21695); 1-Acyl-sn-glycerol-3-phosphate acyltransferase epsilon (AGPAT5, Q9NUQ2); Phosphatidate cytidylyltransferase 2 (CDS2, O95674); CDP-diacylglycerol--glycerol-3-phosphate 3-phosphatidyltransferase, mitochondrial (PGS1, Q32NB8); Phosphatidylglycerophosphatase and protein-tyrosine phosphatase 1 (PTPMT1, Q8WUK0); Cardiolipin synthase (CRLS1, Q9UJA2); Glycerol-3-phosphate acyltransferase

## Genes in the diagram
GPAM

## Metabolites
Anteisoheptadecanoyl-CoA; CDP-DG(18:0/24:0); Coenzyme A; Cytidine monophosphate; Cytidine triphosphate; Dihydroxyacetone phosphate; Glycerol 3-phosphate; Hydrogen Ion; Lauroyl-CoA; LysoPA(12:0/0:0); NAD; NADH; PG(16:0/16:0); Phosphate; Pyrophosphate; Water

## Reactions among these elements
1. Dihydroxyacetone phosphate + NADH => Glycerol 3-phosphate + NAD; enzyme: Glycerol-3-phosphate dehydrogenase [NAD(+)], cytoplasmic (GPD1)
2. Lauroyl-CoA + Glycerol 3-phosphate => Coenzyme A + LysoPA(12:0/0:0); enzyme: Glycerol-3-phosphate acyltransferase (GPAM), glycerol-3-phosphate acyltransferase

## References
PMID 16678169, PMID 21173190, PMID 22409430, PMID 18238778, PMID 16460752, PMID 24549054, PMID 7772607, PMID 14702039, PMID 17974005